De Novo Triacylglycerol Biosynthesis TG(20:1(11Z)/22:4(7Z,10Z,13Z,16Z)/22:6(4Z,7Z,10Z,13Z,16Z,19Z)) (SMP0067706, PW068716)

Organism: Mus musculus
Category: Metabolic
Propagated by homology from PW023756

Summary:
A triglyceride (TG, triacylglycerol, TAG, or triacylglyceride) is an ester derived from glycerol and three fatty acids. Triglycerides are the main constituents of body fat in humans and other animals, as well as vegetable fat. They are also present in the blood to enable the bidirectional transference of adipose fat and blood glucose from the liver, and are a major component of human skin oils (Wikipedia). De novo biosynthesis of triglycerides is also known as the phosphatidic acid pathway, and it is mainly associated with the liver and adipose tissue. All membrane-localized enzymes are coloured dark green in the image. First, dihydroxyacetone phosphate (or glycerone phosphate) from glycolysis is used by the cytosolic enzyme glycerol-3-phosphate dehydrogenase [NAD(+)] to synthesize sn-glycerol 3-phosphate. Second, the mitochondrial outer membrane enzyme glycerol-3-phosphate acyltransferase esterifies an acyl-group to the sn-1 position of sn-glycerol 3-phosphate to form 1-acyl-sn-glycerol 3-phosphate (lysophosphatidic acid or LPA). The next three steps are localized to the endoplasmic reticulum membrane. The enzyme 1-acyl-sn-glycerol-3-phosphate acyltransferase converts LPA into phosphatidic acid (1,2-diacyl-sn-glycerol 3-phosphate) by esterifying an acyl-group to the sn-2 position of the glycerol backbone. Next, magnesium-dependent phosphatidate phosphatase catalyzes the conversion of phosphatidic acid into diacylglycerol. Last, the enzyme diacylglycerol O-acyltransferase synthesizes triacylglycerol from diacylglycerol and a fatty acyl-CoA.

Proteins:
Diacylglycerol O-acyltransferase 1 (Dgat1, Q9Z2A7); Glycerol-3-phosphate acyltransferase 1, mitochondrial (Gpam, Q61586); Phosphatidate phosphatase LPIN1 (Lpin1, Q91ZP3); 1-acyl-sn-glycerol-3-phosphate acyltransferase beta (Agpat2, Q8K3K7); Glycerol-3-phosphate dehydrogenase [NAD(+)], cytoplasmic (Gpd1, P13707)

Metabolites:
Adrenoyl-CoA; Coenzyme A; DG(20:1(11Z)/22:4(7Z,10Z,13Z,16Z)/0:0); Dihydroxyacetone phosphate; Docosahexaenoyl-CoA; Glycerol 3-phosphate; Gondoyl-CoA; Hydrogen Ion; LPA(20:1(11Z)/0:0); NAD; NADH; PA(20:1(11Z)/22:4(7Z,10Z,13Z,16Z)); Phosphate; TG(20:1(11Z)/22:4(7Z,10Z,13Z,16Z)/22:6(4Z,7Z,10Z,13Z,16Z,19Z)); Water

Steps:
1. NADH + Dihydroxyacetone phosphate + Hydrogen Ion => NAD + Glycerol 3-phosphate; catalyst: Glycerol-3-phosphate dehydrogenase [NAD(+)], cytoplasmic (Gpd1)
2. Gondoyl-CoA + Glycerol 3-phosphate => Coenzyme A + LPA(20:1(11Z)/0:0); catalyst: Glycerol-3-phosphate acyltransferase 1, mitochondrial (Gpam)
3. Transport: LPA(20:1(11Z)/0:0) [Mitochondrial Outer Membrane] => LPA(20:1(11Z)/0:0) [Endoplasmic Reticulum Membrane]
4. LPA(20:1(11Z)/0:0) + Adrenoyl-CoA => Coenzyme A + PA(20:1(11Z)/22:4(7Z,10Z,13Z,16Z)); catalyst: 1-acyl-sn-glycerol-3-phosphate acyltransferase beta (Agpat2)
5. Water + PA(20:1(11Z)/22:4(7Z,10Z,13Z,16Z)) => Phosphate + DG(20:1(11Z)/22:4(7Z,10Z,13Z,16Z)/0:0); catalyst: Phosphatidate phosphatase LPIN1 (Lpin1)
6. Docosahexaenoyl-CoA + DG(20:1(11Z)/22:4(7Z,10Z,13Z,16Z)/0:0) => Coenzyme A + TG(20:1(11Z)/22:4(7Z,10Z,13Z,16Z)/22:6(4Z,7Z,10Z,13Z,16Z,19Z)); catalyst: Diacylglycerol O-acyltransferase 1 (Dgat1)

Linked pathways:
Glycolysis via Dihydroxyacetone phosphate

References:
PMID 8944226